Fructose and mannose metabolism in Cutibacterium acnes HL067PA1
Subsystem of AGORA2 Cutibacterium acnes HL067PA1, a genome-scale metabolic model of Cutibacterium acnes HL067PA1, version 2.01. It holds 19 reactions and 50 genes.

reaction | equation | compartment | EC | gene rule | PMID
A6PT: ATP:D-allose 6-phosphotransferase | D-Allose + ATP <=> ADP + D-Allose 6-phosphate + H+ | cytosol | - | WP_032508655.1 | -
DF2PP: D-Fructose 2-phosphate phosphatase | beta-D-Fructose 2-phosphate + H2O <=> D-Fructose + H+ + phosphate | cytosol | - | WP_032500099.1 | -
HEX7: Hexokinase (D-Fructose:ATP) | ATP + D-Fructose => ADP + D-Fructose 6-phosphate + H+ | cytosol | 2.7.1.1, 2.7.1.4 | - | -
ADP1P: ADP:D-fructose-6-phosphate 1-phosphotransferase | ADP + D-Fructose 6-phosphate <=> AMP + D-Fructose 1,6-bisphosphate + H+ | cytosol | - | HMPREF9608_RS03550 or WP_002524936.1 or HMPREF9608_RS07095 or WP_002515739.1 | -
MAN6PI: Mannose-6-Phosphate Isomerase | D-Mannose 6-phosphate <=> D-Fructose 6-phosphate | cytosol | 5.3.1.8 | (HMPREF9608_RS05530 or HMPREF9608_RS03505 or HMPREF9608_RS10655) or (WP_002515893.1 or WP_002520050.1) | -
KHK: Ketohexokinase | ATP + D-Fructose => ADP + D-Fructose 1-phosphate + H+ | cytosol | 2.7.1.3 | HMPREF9608_RS00845 | -
FBA2: D-Fructose 1-Phosphate D-Glyceraldehyde-3-Phosphate-Lyase | D-Fructose 1-phosphate <=> Dihydroxyacetone phosphate + D-Glyceraldehyde | cytosol | 4.1.2.13 | HMPREF9608_RS10915 | -
TRIOK: Triokinase | ATP + D-Glyceraldehyde => ADP + Glyceraldehyde 3-phosphate + H+ | cytosol | 2.7.1.28 | WP_073842130.1 or HMPREF9608_RS08825 or HMPREF9608_RS06985 or HMPREF9608_RS03195 or HMPREF9608_RS12605 or HMPREF9608_RS04305 or HMPREF9608_RS0111890 or HMPREF9608_RS12305 or HMPREF9608_RS03665 or HMPREF9608_RS12720 or HMPREF9608_RS08480 or HMPREF9608_RS11975 or HMPREF9608_RS12385 or HMPREF9608_RS12185 or HMPREF9608_RS12310 or HMPREF9608_RS0111910 or HMPREF9608_RS04615 or HMPREF9608_RS08780 or HMPREF9608_RS01975 or HMPREF9608_RS08770 | -
XYLI2: xylose isomerase | D-glucose <=> D-Fructose | cytosol | 5.3.1.5 | WP_002524466.1 or HMPREF9608_RS10405 | -
ETLPT: ATP:erythritol 4-phosphotransferase | ATP + Erythritol <=> ADP + D-Erythritol 4-phosphate | cytosol | - | HMPREF9608_RS03220 or WP_002524547.1 | -
FBP26: Fructose-2, 6-Bisphosphate 2-Phosphatase | beta-D-fructofuranose 2,6-bisphosphate(4-) + H2O => D-Fructose 6-phosphate + phosphate | cytosol | 3.1.3.46 | HMPREF9608_RS10585 or HMPREF9608_RS10580 | -
FCI: L-fucose isomerase | L-fucose <=> L-fuculose | cytosol | 5.3.1.25 | HMPREF9608_RS09950 or HMPREF9608_RS09945 | -
FK: Fucokinase | ATP + L-fucose => ADP + L-Fucose 1-phosphate + H+ | cytosol | 2.7.1.52 | WP_002550552.1 or HMPREF9608_RS04180 | -
MAN1PT: mannose-1-phosphate guanylyltransferase | GTP + H+ + D-Mannose 1-phosphate => GDP-alpha-D-mannose(2-) + Diphosphate | cytosol | 2.7.7.13 | (WP_002524863.1 or HMPREF9608_RS01380) or (WP_002524863.1 or HMPREF9608_RS01380) | -
MNLOR: mannitol:NAD+ 1-oxidoreductase | D-Mannitol + NAD+ <=> H+ + D-Mannose + NADH | cytosol | - | WP_002518532.1 | -
HEX4: Hexokinase (D-Mannose:ATP) | ATP + D-Mannose => ADP + H+ + D-Mannose 6-phosphate | cytosol | 2.7.1.1, 2.7.1.7 | - | -
PMANM: Phosphomannomutase | D-Mannose 1-phosphate <=> D-Mannose 6-phosphate | cytosol | 5.4.2.8 | WP_002516528.1 | -
SBTD_D2: D-Sorbitol Dehydrogenase (D-Fructose Producing) | NAD+ + D-glucitol => D-Fructose + H+ + NADH | cytosol | 1.1.1.14, 1.1.1.15 | HMPREF9608_RS08545 | -
SCALDOR: salicylaldehyde:NAD+ oxidoreductase | H2O + NAD+ + Salicylaldehyde <=> 2 H+ + NADH + Salicylic acid, o-Hydroxybenzoic acid | cytosol | - | WP_002517116.1 or HMPREF9608_RS04950 | -